Nicotinate and nicotinamide metabolism in Bifidobacteriaceae bacterium NR017
Subsystem of 2021361.5 (emmamglass/bacterialvaginosis_interactions), a genome-scale metabolic model of Bifidobacteriaceae bacterium NR017. It holds 13 reactions and 12 genes.
The model file names no subsystems; reactions are grouped by the subsystem or pathway that their identifiers have in BiGG, VMH, KEGG or MetaCyc, so a group may be only a fragment of its pathway.
The model names genes by KEGG entries, such as poc:NCTC13071_01717. These are probably homologs, not this organism's own genes.

- NAD + H2O → Nicotinamide ribonucleotide + AMP + 2 H+ in the cytosol. NAD diphosphatase (EC 3.6.1.22, 3.6.1.9), encoded by poc:NCTC13071_01717.
- ATP + Nicotinamide ribonucleotide ⇌ NAD + PPi in the cytosol. Atp:Nicotinamide-Nucleotide Adenylyltransferase, Nucleus (EC 2.7.7.1, 2.7.7.18), encoded by mul:MUL_3692 or gva:HMPREF0424_1016.
- H2O + Nicotinamide ribonucleotide ⇌ Phosphate + N-Ribosylnicotinamide in the cytosol. Nicotinamide ribonucleotide phosphohydrolase (EC 3.1.3.5), encoded by bana:BARAN1_0251.
- N-Ribosylnicotinamide + H2O → Nicotinamide + beta-D-Ribofuranose + H+ in the cytosol. N-ribosylnicotinamide ribohydrolase (EC 3.2.2.-, 3.2.2.1), encoded by gvg:HMPREF0421_21146.
- H2O + Nicotinamide ⇌ Niacin + NH3 in the cytosol. Nicotinamidase (EC 3.5.1.19, 3.5.1.4), encoded by tep:TepRe1_1603 or tch:CHITON_0757.
- PPi + Nicotinate ribonucleotide ⇌ PRPP + Niacin in the cytosol. Nicotinate Phosphoribosyltransferase (EC 2.4.2.11), encoded by gva:HMPREF0424_0330 or aaxa:NCTC10138_01451.
- H+ + PRPP + Quinolinate → CO2 + PPi + Nicotinate ribonucleotide in the cytosol. Nicotinate-Nucleotide:Pyrophosphate Phosphoribosyltransferase (Carboxylating) (EC 2.4.2.19), no gene assigned.
- Deamido-NAD + H2O ⇌ Nicotinate ribonucleotide + AMP + 2 H+ in the cytosol. Deamino-NAD+ nucleotidohydrolase (EC 3.6.1.22, 3.6.1.9), encoded by poc:NCTC13071_01717.
- ATP + Nicotinate ribonucleotide → PPi + Deamido-NAD in the cytosol. Atp:Nicotinamide-Nucleotide Adenylyltransferase, Nucleus (EC 2.7.7.1, 2.7.7.18), encoded by mul:MUL_3692 or gva:HMPREF0424_1016.
- H2O + ATP + L-Glutamine + Deamido-NAD → NAD + PPi + AMP + L-Glutamate + 2 H+ in the cytosol. Nad(+) Synthase (Glutamine-Hydrolysing) (EC 6.3.5.1), encoded by gva:HMPREF0424_0887.
- H2O + Nicotinate ribonucleotide → Nicotinate D-ribonucleoside + Phosphate in the cytosol. Nicotinate D-ribonucleotide phosphohydrolase (EC 3.1.3.5), encoded by bana:BARAN1_0251.
- H2O + Nicotinamide ribonucleotide ⇌ NH3 + Nicotinate ribonucleotide in the cytosol. Nicotinamide-D-ribonucleotide amidohydrolase (EC 3.5.1.42), encoded by gva:HMPREF0424_1022.
- ATP + NAD ⇌ NADP + ADP + H+ in the cytosol. Rxnbwi-19.X (EC 2.7.1.23), encoded by gva:HMPREF0424_0680.

Genes: poc:NCTC13071_01717, gvg:HMPREF0421_21146, mul:MUL_3692, gva:HMPREF0424_1016, bana:BARAN1_0251, tep:TepRe1_1603, tch:CHITON_0757, gva:HMPREF0424_1022, gva:HMPREF0424_0330, aaxa:NCTC10138_01451, gva:HMPREF0424_0887, gva:HMPREF0424_0680